Cardiolipin Biosynthesis CL(8:0/11:0/a-13:0/i-18:0) (SMP0669094)

Organism: Rattus norvegicus
Category: Metabolite Pathway / Metabolic
Propagated by homology from SMP0227740

Description
Cardiolipin (CL) is an important component of the inner mitochondrial membrane where it constitutes about 20% of the total lipid composition. It is essential for the optimal function of numerous enzymes that are involved in mitochondrial energy metabolism (Wikipedia). Cardiolipin biosynthesis occurs mainly in the mitochondria, but there also exists an alternative synthesis route for CDP-diacylglycerol that takes place in the endoplasmic reticulum. This second route may supplement this pathway. All membrane-localized enzymes are coloured dark green in the image. First, dihydroxyacetone phosphate (or glycerone phosphate) from glycolysis is used by the cytosolic enzyme glycerol-3-phosphate dehydrogenase [NAD(+)] to synthesize sn-glycerol 3-phosphate. Second, the mitochondrial outer membrane enzyme glycerol-3-phosphate acyltransferase esterifies an acyl-group to the sn-1 position of sn-glycerol 3-phosphate to form 1-acyl-sn-glycerol 3-phosphate (lysophosphatidic acid or LPA). Third, the enzyme 1-acyl-sn-glycerol-3-phosphate acyltransferase converts LPA into phosphatidic acid (PA or 1,2-diacyl-sn-glycerol 3-phosphate) by esterifying an acyl-group to the sn-2 position of the glycerol backbone. PA is then transferred to the inner mitochondrial membrane to continue cardiolipin synthesis. Fourth, magnesium-dependent phosphatidate cytidylyltransferase catalyzes the conversion of PA into CDP-diacylglycerol. Fifth, CDP-diacylglycerol--glycerol-3-phosphate 3-phosphatidyltransferase synthesizes phosphatidylglycerophosphate (PGP). Sixth, phosphatidylglycerophosphatase and protein-tyrosine phosphatase dephosphorylates PGP to form phosphatidylglycerol (PG). Last, cardiolipin synthase catalyzes the synthesis of cardiolipin by transferring a phosphatidyl group from a second CDP-diacylglycerol to PG. It requires a divalent metal cation cofactor.

References
PMID 15057822, PMID 22673903, PMID 15489334, PMID 15632090